Glycolysis / Gluconeogenesis in Roseburia intestinalis
Subsystem of 166486.0 (lanl/friendlyNets), a genome-scale metabolic model of Roseburia intestinalis. It holds 13 reactions and 21 genes.
The model file names no subsystems; reactions are grouped by the subsystem or pathway that their identifiers have in BiGG, VMH, KEGG or MetaCyc, so a group may be only a fragment of its pathway.

reaction | equation | compartment | EC | gene rule | PMID
ATP:oxaloacetate carboxy-lyase (transphosphorylating;phosphoenolpyruvate-forming) | Oxaloacetate + ATP -> CO2 + Phosphoenolpyruvate + ADP | cytosol | 4.1.1.49 | UQT28951.1 | -
2-phospho-D-glycerate hydro-lyase (phosphoenolpyruvate-forming) | 2-Phospho-D-glycerate <-> H2O + Phosphoenolpyruvate | cytosol | 4.2.1.11 | UQT31782.1 or UQT30061.1 | -
D-Glyceraldehyde-3-phosphate:NAD+ oxidoreductase(phosphorylating) | NAD + Phosphate + Glyceraldehyde3-phosphate <-> 1,3-Bisphospho-D-glycerate + NADH + H+ | cytosol | 1.2.1.12, 1.2.1.59 | UQT31802.1 | -
ATP:3-phospho-D-glycerate 1-phosphotransferase | ATP + 3-Phosphoglycerate <-> ADP + 1,3-Bisphospho-D-glycerate | cytosol | 2.7.2.3 | UQT31803.1 | -
beta-D-Glucose 6-phosphate ketol-isomerase | beta-D-Glucose 6-phosphate <-> D-fructose-6-phosphate | cytosol | 5.3.1.9 | UQT30248.1 | -
(S)-Lactate:NAD+ oxidoreductase | NAD + L-Lactate <-> NADH + Pyruvate + H+ | cytosol | 1.1.1.27 | UQT32194.1 or UQT30898.1 | -
ATP:pyruvate 2-O-phosphotransferase | ATP + Pyruvate -> ADP + Phosphoenolpyruvate + H+ | cytosol | 2.7.1.40 | UQT31381.1 | -
pyruvate:thiamin diphosphate acetaldehydetransferase (decarboxylating) | Pyruvate + TPP + H+ -> 2-Hydroxyethyl-ThPP + CO2 | cytosol | 1.2.4.1, 2.2.1.6, 4.1.1.1 | (UQT31556.1 or UQT32266.1) and (UQT31555.1 or UQT29435.1) | -
pyruvate:ferredoxin 2-oxidoreductase (CoA-acetylating) | CoA + Pyruvate + 2 Oxidizedferredoxin -> CO2 + Acetyl-CoA + H+ + 2 Reducedferredoxin | cytosol | 1.2.7.-, 1.2.7.1 | UQT30723.1 or UQT30722.1 or UQT30722.1 or UQT30723.1 | -
D-glyceraldehyde-3-phosphate aldose-ketose-isomerase | Glyceraldehyde3-phosphate <-> Glycerone-phosphate | cytosol | 5.3.1.1 | UQT31804.1 | -
2-Phospho-D-glycerate 2,3-phosphomutase | 2-Phospho-D-glycerate <-> 3-Phosphoglycerate | cytosol | 5.4.2.1, 5.4.2.11, 5.4.2.12 | UQT31806.1 or UQT32449.1 | -
Ethanol:NAD+ oxidoreductase | Ethanol + NAD <-> NADH + H+ + Acetaldehyde | cytosol | 1.1.1.1, 1.1.1.71 | UQT31745.1 | -
D-glucose 1-epimerase | D-Glucose <-> beta-D-Glucose | cytosol | 5.1.3.3 | UQT31818.1 or UQT30550.1 | -